SRR9222289.asm1 (Gibbons-Lab/2021_microbiome_course_data): Transport, solvent extrusion
Organism: an organism or community that the file does not name
16 reactions and 8 genes.
The model file names no subsystems; reactions are grouped by the subsystem or pathway that their identifiers have in BiGG, VMH, KEGG or MetaCyc, so a group may be only a fragment of its pathway.

- Ampicillin [cytosol] + H+ [periplasm] → Ampicillin [extracellular space] + H+ [cytosol]. Ampicilin  transport out via proton antiport TtgABC system  cytoplasmexternal, encoded by k141_63_68 or (k141_113_23 and k141_128_82).
- Ampicillin [periplasm] + H+ [periplasm] → Ampicillin [extracellular space] + H+ [cytosol]. Ampicilin  transport out via proton antiport TtgABC system  periplasmexternal, encoded by k141_63_68 or (k141_113_23 and k141_128_82).
- Chloramphenicol [cytosol] + H+ [periplasm] → Chloramphenicol [extracellular space] + H+ [cytosol]. Chloramphenicol extrusion, encoded by k141_63_68 or (k141_113_23 and k141_128_82).
- ATP [cytosol] + Chloramphenicol [cytosol] + H2O [cytosol] → ADP [cytosol] + Chloramphenicol [extracellular space] + H+ [cytosol] + Phosphate [cytosol]. Chloramphenicol extrusion via ABC system, encoded by k141_137_237 and k141_29_1.
- Formaldehyde [cytosol] + H+ [periplasm] → Formaldehyde [extracellular space] + H+ [cytosol]. Formaldehyde extrusion pump, encoded by k141_172_64 and k141_172_65 and k141_172_66.
- H+ [periplasm] + Indole 3 acetate [cytosol] → H+ [cytosol] + Indole 3 acetate [periplasm]. Indole 3 acetic acid export  periplasm, no gene assigned.
- H+ [periplasm] + Indole [cytosol] → H+ [cytosol] + Indole [extracellular space]. Indole transport out via proton antiport  cytosolexternal, encoded by k141_63_68 or (k141_113_23 and k141_128_82).
- H+ [periplasm] + Indole [periplasm] → H+ [cytosol] + Indole [extracellular space]. Indole transport out via proton antiport  periplasmexternal, encoded by k141_63_68 or (k141_113_23 and k141_128_82).
- H+ [periplasm] + M-Xylene [cytosol] → H+ [cytosol] + M-Xylene [extracellular space]. M xylene  transport out via proton antiport  cytosolexternal, encoded by k141_63_68 or (k141_113_23 and k141_128_82).
- H+ [periplasm] + M-Xylene [periplasm] → H+ [cytosol] + M-Xylene [extracellular space]. M xylene transport out via proton antiport  periplasmexternal, encoded by k141_63_68 or (k141_113_23 and k141_128_82).
- ATP [cytosol] + H2O [cytosol] + Phenylethyl alcohol [cytosol] → ADP [cytosol] + H+ [cytosol] + Phenylethyl alcohol [extracellular space] + Phosphate [cytosol]. Phenylethanol extrusiont via ABC system, encoded by k141_137_237 and k141_29_1.
- H+ [periplasm] + P-methyltoluene [cytosol] → H+ [cytosol] + P-methyltoluene [extracellular space]. P xylene  transport out via proton antiport  cytosolexternal, encoded by k141_63_68 or (k141_113_23 and k141_128_82).
- H+ [periplasm] + P-methyltoluene [periplasm] → H+ [cytosol] + P-methyltoluene [extracellular space]. P xylene transport out via proton antiport  periplasmexternal, encoded by k141_63_68 or (k141_113_23 and k141_128_82).
- H+ [periplasm] + Toluene [cytosol] → H+ [cytosol] + Toluene [extracellular space]. Toluene  transport out via proton antiport  cytosolexternal, encoded by k141_63_68 or (k141_113_23 and k141_128_82).
- H+ [periplasm] + Toluene [periplasm] → H+ [cytosol] + Toluene [extracellular space]. Toluene transport out via proton antiport  periplasmexternal, encoded by k141_63_68 or (k141_113_23 and k141_128_82).
- H+ [periplasm] + Tetracycline [cytosol] → H+ [cytosol] + Tetracycline [extracellular space]. Tetracycline transport via TtgABC  system, encoded by k141_63_68 or (k141_113_23 and k141_128_82).